One subsystem of AGORA 1.03 Odoribacter splanchnicus 1651/6, DSM 20712, a genome-scale metabolic model of Odoribacter splanchnicus 1651/6, DSM 20712: 6 reactions and 12 genes.

1. Acetoacetyl Coenzyme A:Acetate Coa-Transferase, EC 6.2.1.16
   acetoacetate + ATP + CoA => Acetoacetyl-CoA + AMP + Diphosphate  (cytosol)
   Genes: 709991.5.peg.542 or ((709991.5.peg.3097 or 709991.5.peg.1012 or 709991.5.peg.1029 or 709991.5.peg.1387 or 709991.5.peg.542 or 709991.5.peg.1388))

2. Methylmalonyl-CoA mutase
   Succinyl-CoA <=> (R)-methylmalonyl-CoA(5-)  (cytosol)
   Genes: 709991.5.peg.1625 or 709991.5.peg.1626

3. methylmalonyl-CoA epimerase, EC 5.1.99.1
   (R)-methylmalonyl-CoA(5-) <=> (S)-methylmalonyl-CoA(5-)  (cytosol)
   Genes: 709991.5.peg.1090

4. 2-Oxobutanoate formate lyase, EC 2.3.1, 2.3.1.54
   2-Oxobutanoate + CoA => Formate + Propanoyl-CoA  (cytosol)
   Genes: 709991.5.peg.3897

5. Phosphate acetyltransferase, EC 2.3.1.222, 2.3.1.8
   phosphate + Propanoyl-CoA => CoA + Propanoyl phosphate  (cytosol)
   Genes: 709991.5.peg.687

6. Propionate kinase, EC 2.7.2.15
   ADP + Propanoyl phosphate <=> ATP + propionate  (cytosol)
   Genes: 709991.5.peg.686

Genes: 709991.5.peg.542, 709991.5.peg.3097, 709991.5.peg.1012, 709991.5.peg.1029, 709991.5.peg.1387, 709991.5.peg.1388, 709991.5.peg.1090, 709991.5.peg.1625, 709991.5.peg.1626, 709991.5.peg.3897, 709991.5.peg.686, 709991.5.peg.687

Subsystem: Propanoate metabolism